One subsystem of Oscillatoria-nigro-viridis (paromita98/RECONSTRUCTION-OF-GENOME-SCALE-METABOLIC-MODEL), a genome-scale metabolic model of an organism or community that the file does not name: 14 reactions and 3 genes.

- 2-Oxoglutarate + L-Tryptophan ⇌ L-Glutamate + Indolepyruvate in the cytosol. L-Tryptophan:2-oxoglutarate aminotransferase (EC 2.6.1.1, 2.6.1.57, 2.6.1.27), encoded by NC_019729_1_1965536_1966696.
- 2-Oxoglutarate + 5-Hydroxy-L-tryptophan ⇌ L-Glutamate + 5-Hydroxyindolepyruvate in the cytosol. 5-Hydroxy-L-tryptophan:2-oxoglutarate aminotransferase (EC 2.6.1.1, 2.6.1.57, 2.6.1.27), encoded by NC_019729_1_1965536_1966696.
- NAD + Indolelactate ⇌ H+ + NADH + Indolepyruvate in the cytosol. Indolelactate:NAD+ oxidoreductase (EC 1.1.1.110, 1.1.1.222), encoded by NC_019729_1_92800_93660.
- H2O + NAD + p-Hydroxybenzaldehyde ⇌ 2 H+ + NADH + 4-Hydroxybenzoate in the cytosol. 4-hydroxybenzaldehyde:NAD+ oxidoreductase (EC 1.2.1.28), encoded by NC_019729_1_3263747_3262245.
- NAD + PLCT ⇌ H+ + NADH + Phenylpyruvate in the cytosol. Phenyllactate:NAD+ oxidoreductase (EC 1.1.1.110, 1.1.1.222), encoded by NC_019729_1_92800_93660.
- NADP + PLCT ⇌ H+ + NADPH + Phenylpyruvate in the cytosol. Phenyllactate:NADP+ oxidoreductase (EC 1.1.1.110, 1.1.1.222), encoded by NC_019729_1_92800_93660.
- NAD + HPL ⇌ H+ + NADH + p-hydroxyphenylpyruvate in the cytosol. 4-hydroxyphenyllactate:NAD+ oxidoreductase (EC 1.1.1.110, 1.1.1.222), encoded by NC_019729_1_92800_93660.
- NAD + (R)-3-(4-Hydroxyphenyl)lactate ⇌ H+ + NADH + p-hydroxyphenylpyruvate in the cytosol. (R)-3-(4-hydroxyphenyl)lactate:NAD+ 2-oxidoreductase (EC 1.1.1.110, 1.1.1.222), encoded by NC_019729_1_92800_93660.
- NADP + HPL ⇌ H+ + NADPH + p-hydroxyphenylpyruvate in the cytosol. 4-Hydroxyphenyllactate:NADP+ oxidoreductase (EC 1.1.1.110, 1.1.1.222), encoded by NC_019729_1_92800_93660.
- NADP + (R)-3-(4-Hydroxyphenyl)lactate ⇌ H+ + NADPH + p-hydroxyphenylpyruvate in the cytosol. (R)-3-(4-hydroxyphenyl)lactate:NADP+ 2-oxidoreductase (EC 1.1.1.110, 1.1.1.222), encoded by NC_019729_1_92800_93660.
- H2O + NAD + 3-Hydroxybenzaldehyde ⇌ 2 H+ + NADH + 3-Hydroxybenzoate in the cytosol. 3-hydroxybenzaldehyde:NAD+ oxidoreductase (EC 1.2.1.28), encoded by NC_019729_1_3263747_3262245.
- H+ + PLCT + Cinnamoyl-CoA → (E)-Cinnamate + (R)-Phenyllactyl-CoA in the cytosol. (E)-cinnamoyl-CoA:(R)-phenyllactate CoA-transferase (EC 2.8.3.17), no gene assigned.
- Indolelactate + (E)-3-(indol-3-yl)acryloyl-CoA ⇌ (R)-3-(indol-3-yl)lactoyl-CoA + (2E)-3-(1H-indol-3-yl)prop-2-enoate in the cytosol. 3-(aryl)acryloyl-CoA:(R)-3-(aryl)lactate CoA-transferase (EC 2.8.3.17), no gene assigned.
- 4-Coumaroyl-CoA + (R)-3-(4-Hydroxyphenyl)lactate ⇌ 4-Coumarate + (2R)-2-hydroxy-3-(4-hydroxyphenyl)propanoyl-CoA in the cytosol. 3-(aryl)acryloyl-CoA:(R)-3-(aryl)lactate CoA-transferase (EC 2.8.3.17), no gene assigned.

Subsystem: 4-hydroxybenzoate biosynthesis I (eukaryotes)